Aminosugar metabolism in Streptococcus pneumoniae GA19101
Subsystem of AGORA2 Streptococcus pneumoniae GA19101, a genome-scale metabolic model of Streptococcus pneumoniae GA19101, version 2.01. It holds 13 reactions and 15 genes.

- N-acetylneuraminate -> N-acetyl-D-mannosamine + Pyruvate in the cytosol. N-Acetylneuraminate lyase (EC 4.1.3.3), encoded by CN56_RS10925. Rhea 23299; KEGG R01811; MetaNetX MNXR95296.
- N-acetyl-D-mannosamine + ATP -> N-acetyl-D-mannosamine 6-phosphate(2-) + ADP + H+ in the cytosol. N-Acetyl-D-Mannosamine Kinase (EC 2.7.1.60), encoded by CN56_RS13255 or CN56_RS10920. Rhea 25256; KEGG R02705; MetaNetX MNXR95805.
- N-acetyl-D-mannosamine 6-phosphate(2-) <-> N-acetyl-D-glucosamine 6-phosphate(2-) in the cytosol. N-acetylmannosamine 6-phosphate epimerase (EC 5.1.3.9), encoded by CN56_RS10960. MetaNetX MNXR81674.
- N-acetyl-D-glucosamine 6-phosphate(2-) + H2O -> Acetate + D-Glucosamine 6-phosphate in the cytosol. N-Acetylglucosamine-6-Phosphate Deacetylase (EC 3.5.1.25), encoded by CN56_RS12760. Rhea 22939; KEGG R02059; MetaNetX MNXR95528.
- D-Glucosamine 6-phosphate + H2O -> D-Fructose 6-phosphate + Ammonium in the cytosol. Glucosamine-6-Phosphate Deaminase (EC 3.5.99.6), encoded by CN56_RS09725. Rhea 12175; KEGG R00765; MetaNetX MNXR99905.
- D-Fructose 6-phosphate + L-glutamine -> D-Glucosamine 6-phosphate + L-glutamate in the cytosol. Glutamine-Fructose-6-Phosphate Transaminase (EC 2.6.1.16), encoded by 760798.3.243.peg. MetaNetX MNXR100107.
- N,N-diacetylchitobiose + H2O <-> 2 N-acetyl-D-glucosamine in the cytosol. Hexosaminidase (EC 3.2.1.52), encoded by CN56_RS03590. MetaNetX MNXR5635.
- N-acetylneuraminate + CTP -> CMP-N-acetyl-beta-neuraminate(2-) + Diphosphate in the cytosol. CMP Sialic Acid Synthase (EC 2.7.7.43), encoded by CN56_RS09900. MetaNetX MNXR68555.
- N-Acetyl-D-glucosamine 1-phosphate + H+ + UTP -> Diphosphate + UDP-N-acetyl-alpha-D-glucosamine(2-) in the cytosol. UDP-N-Acetylglucosamine Diphosphorylase (EC 2.7.7.23), encoded by 760798.3.890_5_4.peg. MetaNetX MNXR105033.
- UDP-N-acetyl-alpha-D-glucosamine(2-) <-> UDP-N-acetyl-D-mannosamine in the cytosol. UDP-N-acetylglucosamine 2-epimerase (EC 5.1.3.14), no gene assigned. MetaNetX MNXR55976.
- UDP-N-acetyl-D-mannosamine + Undecaprenyl diphospho N-acetyl-glucosamine <-> N-Acetyl-beta-D-mannosaminyl-1,4-N-acetyl-D- glucosaminyldiphosphoundecaprenol + H+ + UDP in the cytosol. beta-1,4-N-acetylmannosaminyltransferase (EC 2.4.1.187), no gene assigned. MetaNetX MNXR71097.
- UDP-N-acetyl-alpha-D-glucosamine(2-) <-> UDP-N-acetyl-D-galactosamine(2-) in the cytosol. UDP-N-Acetylglucosamine 4-Epimerase (EC 5.1.3.7), encoded by CN56_RS10610 or CN56_RS14935 or CN56_RS11710. MetaNetX MNXR55978.
- Phosphoenolpyruvate + UDP-N-acetyl-alpha-D-glucosamine(2-) <-> phosphate + UDP-N-acetyl-3-O-(1-carboxyvinyl)-D-glucosamine in the cytosol. UDP-N-acetylglucosamine 1-carboxyvinyltransferase (EC 2.5.1.7), encoded by CN56_RS12265 or CN56_RS08100. MetaNetX MNXR55980.

Genes: CN56_RS10925, CN56_RS12760, CN56_RS03590, CN56_RS10960, CN56_RS13255, CN56_RS10920, CN56_RS09900, CN56_RS09725, 760798.3.243.peg, CN56_RS10610, CN56_RS14935, CN56_RS11710, CN56_RS12265, CN56_RS08100, 760798.3.890_5_4.peg